Base excision repair - Burkholderia pseudomallei NCTC 13179
KEGG pathway bpk03410
Organism: Burkholderia pseudomallei NCTC 13179 (Prokaryotes > Bacteria > Betaproteobacteria > Burkholderia)
Genes are placed on KEGG's reference pathway by orthology. The organism may not use every step.
Class: Genetic Information Processing > Replication and repair

Base excision repair (BER) is the predominant DNA damage repair pathway for the processing of small base lesions, derived from oxidation and alkylation damages. BER is normally defined as DNA repair initiated by lesion-specific DNA glycosylases and completed by either of the two sub-pathways: short-patch BER where only one nucleotide is replaced and long-patch BER where 2-13 nucleotides are replaced. Each sub-pathway of BER relies on the formation of protein complexes that assemble at the site of the DNA lesion and facilitate repair in a coordinated fashion. This process of complex formation appears to provide an increase in specificity and efficiency to the BER pathway, thereby facilitating the maintenance of genome integrity by preventing the accumulation of highly toxic repair intermediates.

Genes:
nth (BBK_412): nth: endonuclease III [K10773; EC 3.2.2.-, 4.2.99.18]
ung (BBK_1857): ung: uracil-DNA glycosylase [K03648; EC 3.2.2.27]
mutY (BBK_933): mutY: A/G-specific adenine glycosylase [K03575; EC 3.2.2.31]
mutM (BBK_934): fpg: formamidopyrimidine-DNA glycosylase [K10563; EC 3.2.2.23, 4.2.99.18]
BBK_1330: alkA N-terminal domain protein [K01247; EC 3.2.2.21]
BBK_2716: hhH-GPD superbase excision DNA repair family protein [K01247; EC 3.2.2.21]
BBK_1547: methyladenine glycosylase family protein [K01246; EC 3.2.2.20]
BBK_5013: uracil-DNA glycosylase, 4 family protein [K21929; EC 3.2.2.27]
BBK_2781: uracil-DNA glycosylase, 4 family protein [K21929; EC 3.2.2.27]
xth (BBK_1280): exodeoxyribonuclease III [K01142; EC 3.1.11.2]
xth (BBK_2642): exodeoxyribonuclease III [K01142; EC 3.1.11.2]
polA (BBK_4497): pola: DNA polymerase I family protein [K02335; EC 2.7.7.7]
recJ (BBK_2679): recJ: single-stranded-DNA-specific exonuclease RecJ [K07462; EC 3.1.-.-]
ligA (BBK_2799): dnlj: DNA ligase, NAD-dependent [K01972; EC 6.5.1.2]
